Lactobacillus fermentum strain LAC FRN-92 (Tjmoutinho/Lactobacillus): Fatty Acid Degradation
Organism: Limosilactobacillus fermentum
3 reactions and 9 genes.
The model file names no subsystems; reactions are grouped by the subsystem or pathway that their identifiers have in BiGG, VMH, KEGG or MetaCyc, so a group may be only a fragment of its pathway.

1. (S)-3-Hydroxybutanoyl-CoA:NAD+ oxidoreductase (rxn01451_c), EC 1.1.1.211, 1.1.1.35
   NAD + (S)-3-Hydroxybutyryl-CoA <=> NADH + H+ + Acetoacetyl-CoA  (cytosol)
   Genes: 1613_._136_._peg_._1431 or 1613_._136_._peg_._1431

2. Acetyl-CoA:acetyl-CoA C-acetyltransferase (rxn00178_c), EC 2.3.1.9
   2 Acetyl-CoA <=> CoA + Acetoacetyl-CoA  (cytosol)
   Genes: 1613_._136_._peg_._1421 or 1613_._136_._peg_._1421

3. primary_alcohol:NAD+ oxidoreductase (rxn05871_c), EC 1.1.1.1, 1.1.1.71
   NAD + 1-Alcohol <=> NADH + H+ + RCHO  (cytosol)
   Genes: 1613_._136_._peg_._1352 or 1613_._136_._peg_._143 or 1613_._136_._peg_._1486 or 1613_._136_._peg_._1739 or 1613_._136_._peg_._1759 or 1613_._136_._peg_._1760 or 1613_._136_._peg_._93

Genes: 1613_._136_._peg_._1431, 1613_._136_._peg_._1421, 1613_._136_._peg_._1352, 1613_._136_._peg_._143, 1613_._136_._peg_._1486, 1613_._136_._peg_._1739, 1613_._136_._peg_._1759, 1613_._136_._peg_._1760, 1613_._136_._peg_._93